One subsystem of D2R18 (sirno/niche_expansion_data), a genome-scale metabolic model of an organism or community that the file does not name: 6 reactions and 3 genes.
The model file names no subsystems; reactions are grouped by the subsystem or pathway that their identifiers have in BiGG, VMH, KEGG or MetaCyc, so a group may be only a fragment of its pathway.

1. Arginase, EC 3.5.3.1
   L-Arginine + H2O => Urea + L Ornithine  (cytosol)
   Genes: SEED_fig_6666666_289147_peg_1098

2. Ornithine carbamoyltransferase, EC 2.1.3.3
   Carbamoyl phosphate + L Ornithine <=> L-Citrulline + H+ + Phosphate  (cytosol)

3. Histidinol phosphate transaminase, EC 2.6.1.9
   L-Glutamate + 3-(Imidazol-4-yl)-2-oxopropyl phosphate => 2-Oxoglutarate + H+ + L-Histidinol phosphate  (cytosol)
   Genes: SEED_fig_6666666_289147_peg_1627

4. Sulfinoalanine decarboxylase, EC 4.1.1.15, 4.1.1.29
   L-Cysteate => CO2 + Taurine  (cytosol)

5. L methionine S oxide reductase  trdrd, EC 1.8.4.13, 1.8.4.14
   Reduced thioredoxin + L Methionine S oxide => H2O + L-Methionine + Oxidized thioredoxin  (cytosol)
   Genes: SEED_fig_6666666_289147_peg_799

6. L methionine S oxide reductase  H2O2
   Hydrogen peroxide + L-Methionine => H2O + L Methionine S oxide  (cytosol)
   Genes: SEED_fig_6666666_289147_peg_799

Genes: SEED_fig_6666666_289147_peg_1098, SEED_fig_6666666_289147_peg_1627, SEED_fig_6666666_289147_peg_799

Subsystem: Amino acids and related molecules